One subsystem of AGORA2 Escherichia coli KTE219, a genome-scale metabolic model of Escherichia coli KTE219, version 2.01: 34 reactions and 82 genes.

- H2O + S-(2-Hydroxyacyl)glutathione ⇌ 2-Hydroxy carboxylate + Reduced glutathione in the cytosol. S-(2-Hydroxyacyl)glutathione hydrolase, encoded by WP_001305312.1.
- Reduced glutathione + methylglyoxal → (R)-S-lactoylglutathionate(1-) in the cytosol. Lactoylglutathione Lyase (EC 4.4.1.5), encoded by A17C_RS16490 or WP_001237802.1.
- H2O + (R)-S-lactoylglutathionate(1-) → Reduced glutathione + H+ + D-lactate in the cytosol. Hydroxyacylglutathione Hydrolase (EC 3.1.2.6), encoded by (A17C_RS23405 or WP_001052743.1) or WP_001305312.1.
- 2 Ferricytochrome c + D-lactate → 2 Ferrocytochrome C + 2 H+ + Pyruvate in the cytosol. D-Lactate dehydrogenase irreversible (EC 1.1.2.4, 1.1.2.5), encoded by A17C_RS13900 or A17C_RS17475 or WP_000097372.1.
- 2-Oxobutanoate + H+ + Pyruvate → (S)-2-Aceto-2-hydroxybutanoate + CO2 in the cytosol. 2-aceto-2-hydroxybutanoate synthase (EC 2.2.1.6), encoded by WP_000168476.1.
- D-lactate + NAD+ ⇌ H+ + NADH + Pyruvate in the cytosol. D-Lactate Dehydrogenase (EC 1.1.1.28), encoded by (WP_000097372.1 or A17C_RS17475 or A17C_RS13900) or (A17C_RS17475 or WP_000097372.1 or A17C_RS13900).
- CoA + Pyruvate → Acetyl-CoA + Formate in the cytosol. pyruvate formate lyase (EC 2.3.1.54), encoded by (A17C_RS20530 or A17C_RS08985 or A17C_RS04210 or A17C_RS03025) or (A17C_RS03030 or A17C_RS20525 or A17C_RS20145 or A17C_RS04205).
- Acetaldehyde + CoA + NAD+ ⇌ Acetyl-CoA + H+ + NADH in the cytosol. acetaldehyde dehydrogenase (acetylating) (EC 1.2.1.10), encoded by A17C_RS18315 or A17C_RS12465.
- Acetyl-CoA + Carboxybiotin-carboxyl-carrier protein → Holocarboxylase (biotin covalent bound to Lys residue of apoC) + Malonyl-CoA in the cytosol. Acetyl-CoA:carbon-dioxide ligase (ADP-forming) (EC 6.4.1.2), encoded by A17C_RS00535 and A17C_RS13010.
- Acetyl-CoA + CO2 + Reduced ferredoxin ⇌ CoA + Oxidized ferredoxin + H+ + Pyruvate in the cytosol. Pyruvate-flavodoxin oxidoreductase (EC 1.2.7.-) (EC 1.2.7.1), encoded by A17C_RS17490.
- H2O + Pyruvate + Ubiquinone-8 → Acetate + CO2 + Ubiquinol-8 in the cytosol. pyruvate oxidase (EC 1.2.2.2), encoded by A17C_RS20290.
- Acetate + ATP ⇌ Acetyl phosphate + ADP in the cytosol. acetate kinase (EC 2.7.2.1), encoded by (A17C_RS02995 or A17C_RS08980 or A17C_RS13110 or WP_000095707.1) or (A17C_RS02995 or WP_001295545.1 or A17C_RS08980).
- Acetyl phosphate + H2O → Acetate + H+ + phosphate in the cytosol. acylphosphatase (2) (EC 3.6.1.7), encoded by A17C_RS19855.
- Acetate + Diphosphate → Acetyl phosphate + phosphate in the cytosol. Pyrophosphate:acetate phosphotransferase, encoded by WP_000037976.1 or WP_000855408.1 or A17C_RS05090 or A17C_RS22660 or A17C_RS21795 or WP_000661659.1 or WP_001540234.1.
- Acetyl-CoA + phosphate ⇌ Acetyl phosphate + CoA in the cytosol. phosphotransacetylase (EC 2.3.1.8), encoded by A17C_RS13105 or WP_000086709.1 or WP_000584519.1.
- H+ + O2 + phosphate + Pyruvate → Acetyl phosphate + CO2 + Hydrogen peroxide in the cytosol. pyruvate oxidase (EC 1.2.3.3), encoded by WP_000815372.1.
- Formate + H+ → CO2 + Hydrogen in the cytosol. Formate-hydrogen lyase (EC 1.2.1.2, 1.12.1.2), no gene assigned.
- D-lactate + Ubiquinone-8 → Pyruvate + Ubiquinol-8 in the cytosol. D-lactate dehydrogenase (EC 1.1.2.4), encoded by A17C_RS13900 or WP_000097372.1 or A17C_RS17475.
- (3S)-citramalyl-CoA(5-) ⇌ H2O + itaconyl-CoA(5-) in the cytosol. L-Citramalyl-CoA hydro-lyase, encoded by A17C_RS05805.
- Aminoacetaldehyde + H2O + NAD+ ⇌ Glycine + 2 H+ + NADH in the cytosol. aldehyde dehydrogenase (aminoacetaldehyde, nad[c]) (EC 1.2.1.3), encoded by WP_000153502.1 or WP_000115979.1 or WP_001075694.1 or WP_001540054.1 or WP_001065567.1.
- (R)-Acetoin ⇌ (S)-Acetoin in the cytosol. (R)-Acetoin racemase, encoded by A17C_RS14655 or WP_001773986.1 or A17C_RS07405 or WP_000816280.1.
- NAD+ + (S)-2-Hydroxyglutarate ⇌ 2-Oxoglutarate + H+ + NADH in the cytosol. (S)-alpha-hydroxyglutarate dehydrogenase, encoded by WP_001350145.1.
- CO2 + NADH + Succinyl-CoA → 2-Oxoglutarate + CoA + NAD+ in the cytosol. 2-Oxogluterate synthase (EC 1.2.4.2, 1.8.1.4, 2.3.1.61), encoded by (WP_001540427.1 or A17C_RS03660 or A17C_RS20975) or A17C_RS03650 or (A17C_RS20970 or A17C_RS03655).
- D-Glyceraldehyde + H+ + NADH ⇌ Glycerol + NAD+ in the cytosol. alcohol dehydrogenase (glycerol) (EC 1.1.1.1), encoded by WP_001538461.1 or WP_001058819.1 or WP_000135343.1 or WP_001350789.1 or A17C_RS17100 or A17C_RS22650 or A17C_RS02215 or A17C_RS21155 or A17C_RS18315 or A17C_RS06345.
- glycerone + Phosphoenolpyruvate → Dihydroxyacetone phosphate + Pyruvate in the cytosol. Dihydroxyacetone phosphotransferase (EC 2.7.1.121), encoded by A17C_RS18515 or A17C_RS18515 or A17C_RS18515 or A17C_RS18510 or A17C_RS18515 or A17C_RS18505.
- Dihydroxyacetone phosphate → methylglyoxal + phosphate in the cytosol. Methylglyoxal Synthase (EC 4.2.3.3), encoded by WP_000424181.1 or A17C_RS19880.
- H2O + (S)-lactaldehyde + NAD+ → 2 H+ + L-lactate + NADH in the cytosol. Lactaldehyde Dehydrogenase (EC 1.2.1.22), encoded by A17C_RS06355 or A17C_RS02965 or A17C_RS17405.
- L-lactate → Acetaldehyde + Formate in the cytosol. S lactate acetaldehyde lyase formate forming, encoded by A17C_RS01560.
- 2 Ferricytochrome c + L-lactate → 2 Ferrocytochrome C + 2 H+ + Pyruvate in the cytosol. L-Lactate dehydrogenase, irreversible, encoded by A17C_RS06240.
- L-lactate + Ubiquinone-8 → Pyruvate + Ubiquinol-8 in the cytosol. L-Lactate dehydrogenase (ubiquinone) (EC 1.1.2.3), encoded by A17C_RS06240.
- L-lactate + Menaquinone 8 → Menaquinol 8 + Pyruvate in the cytosol. L-Lactate dehydrogenase (menaquinone) (EC 1.1.2.3), encoded by A17C_RS06240.
- glycolaldehyde + H+ + NADH ⇌ 1,2-Ethanediol + NAD+ in the cytosol. Lactaldehyde reductase (glycolaldehyde), encoded by A17C_RS10890 or WP_001539479.1.
- L-malate + NADP+ → CO2 + NADPH + Pyruvate in the cytosol. Malic Enzyme (NADP) (EC 1.1.1.40), encoded by WP_001774014.1 or A17C_RS12425.
- CO2 + H2O + Phosphoenolpyruvate → H+ + Oxaloacetate + phosphate in the cytosol. phosphoenolpyruvate carboxylase (EC 4.1.1.31), encoded by WP_001005569.1 or A17C_RS04185.

Subsystem: Pyruvate metabolism